One subsystem of SRR9274983.asm1 (Gibbons-Lab/2021_microbiome_course_data), a genome-scale metabolic model of an organism or community that the file does not name: 22 reactions and 10 genes.
The model file names no subsystems; reactions are grouped by the subsystem or pathway that their identifiers have in BiGG, VMH, KEGG or MetaCyc, so a group may be only a fragment of its pathway.

reaction | equation | compartment | EC | gene rule | PMID
D-alanine-D-alanine dipeptidase | D-Alanyl-D-alanine + H2O => 2 D-Alanine | cytosol | 3.4.13.22 | k141_158_71 | -
L-alanyl-gamma-L-glutamate peptidase | L-alanine-L-glutamate + H2O => L-Alanine + L-Glutamate | cytosol | 3.4.13.18 | - | -
Murein D,D-endopeptidase (murein3px4p) (periplasm) | H2O + Two disacharide linked murein units, tripeptide crosslinked tetrapeptide (A2pm->D-ala) (middle of chain) => Two linked disacharide tetrapeptide and tripeptide murein units (uncrosslinked, middle of chain) | periplasm | - | - | -
Murein lytic transglycosylase (murein4p3p) (periplasm) | Two linked disacharide tetrapeptide and tripeptide murein units (uncrosslinked, middle of chain) => N-Acetyl-D-glucosamine(anhydrous)N-Acetylmuramyl-tripeptide + N-Acetyl-D-glucosamine(anhydrous)N-Acetylmuramyl-tetrapeptide | periplasm | - | - | -
N-Acetyl-D-glucosamine(anhydrous)N-Acetylmuramyl-tripeptide amidase (periplasm) | N-Acetyl-D-glucosamine(anhydrous)N-Acetylmuramyl-tripeptide + H2O => L-alanine-D-glutamate-meso-2,6-diaminoheptanedioate + N-Acetyl-D-glucosamine(anhydrous)N-Acetylmuramic acid | periplasm | - | - | -
Tripeptide (LalaDgluMdap) transport via ABC system (periplasm) | L-alanine-D-glutamate-meso-2,6-diaminoheptanedioate [periplasm] + ATP [cytosol] + H2O [cytosol] => L-alanine-D-glutamate-meso-2,6-diaminoheptanedioate [cytosol] + ADP [cytosol] + H+ [cytosol] + Phosphate [cytosol] | several | - | k141_76_25 or (k141_120_71 and k141_120_72 and k141_120_75) or (k141_120_72 and k141_120_75 and k141_55_5) or (k141_120_72 and k141_120_75 and k141_76_25) or (k141_120_72 and k141_55_5 and k141_76_65) or (k141_120_72 and k141_120_75 and k141_55_5 and k141_76_25) or (k141_55_5 and k141_76_25 and k141_76_63 and k141_76_65) | -
UDP-N-acetylmuramate:L-alanyl-gamma-D-glutamyl-meso-diaminopimelate ligase | L-alanine-D-glutamate-meso-2,6-diaminoheptanedioate + ATP + UDP-N-acetylmuramate => ADP + H+ + Phosphate + UDP-N-acetylmuramoyl-L-alanyl-D-gamma-glutamyl-meso-2,6-diaminopimelate | cytosol | - | k141_4_7 | -
GlcNAc-anhMurNAc transport in via proton symport (periplasm) | N-Acetyl-D-glucosamine(anhydrous)N-Acetylmuramic acid [periplasm] + H+ [periplasm] => N-Acetyl-D-glucosamine(anhydrous)N-Acetylmuramic acid [cytosol] + H+ [cytosol] | several | - | - | -
N-Acetyl-D-glucosamine(anhydrous)N-Acetylmuramyl beta -1,4-N-acetylglucosaminidase | N-Acetyl-D-glucosamine(anhydrous)N-Acetylmuramic acid + H2O => N-Acetyl-D-glucosamine + 1,6-anhydrous-N-Acetylmuramate | cytosol | - | k141_76_5 | -
N-acetylglucosamine kinase | N-Acetyl-D-glucosamine + ATP => N-Acetyl-D-glucosamine 6-phosphate + ADP + H+ | cytosol | 2.7.1.59 | - | -
1,6-anhydrous-N-Acetylmuramate kinase | 1,6-anhydrous-N-Acetylmuramate + ATP + H2O => N-acetylmuramate 6-phosphate + ADP + H+ | cytosol | - | - | -
GlcNAc-anhMurNAc tripeptide transport in via proton symport (periplasm) | N-Acetyl-D-glucosamine(anhydrous)N-Acetylmuramyl-tripeptide [periplasm] + H+ [periplasm] => N-Acetyl-D-glucosamine(anhydrous)N-Acetylmuramyl-tripeptide [cytosol] + H+ [cytosol] | several | - | - | -
N-Acetyl-D-glucosamine(anhydrous)N-Acetylmuramyl-tripeptide beta -1,4-N-acetylglucosaminidase | N-Acetyl-D-glucosamine(anhydrous)N-Acetylmuramyl-tripeptide + H2O => N-Acetyl-D-glucosamine + 1,6-anhydrous-N-Acetylmuramyl-tripeptide | cytosol | - | k141_76_5 | -
Anhydrous-N-Acetylmuramyl-tripeptide amidase | 1,6-anhydrous-N-Acetylmuramyl-tripeptide + H2O => L-alanine-D-glutamate-meso-2,6-diaminoheptanedioate + 1,6-anhydrous-N-Acetylmuramate | cytosol | - | - | -
N-Acetyl-D-glucosamine(anhydrous)N-Acetylmuramyl-tetrapeptide amidase (periplasm) | N-Acetyl-D-glucosamine(anhydrous)N-Acetylmuramyl-tetrapeptide + H2O => L-alanine-D-glutamate-meso-2,6-diaminoheptanedioate-D-alanine + N-Acetyl-D-glucosamine(anhydrous)N-Acetylmuramic acid | periplasm | - | - | -
Tetrapeptide (LalaDgluMdapDala) transport via ABC system (periplasm) | L-alanine-D-glutamate-meso-2,6-diaminoheptanedioate-D-alanine [periplasm] + ATP [cytosol] + H2O [cytosol] => L-alanine-D-glutamate-meso-2,6-diaminoheptanedioate-D-alanine [cytosol] + ADP [cytosol] + H+ [cytosol] + Phosphate [cytosol] | several | - | k141_76_25 or (k141_120_72 and k141_76_65) or (k141_120_71 and k141_120_72 and k141_120_75) or (k141_120_71 and k141_120_72 and k141_120_75 and k141_76_25) or (k141_120_71 and k141_76_25 and k141_76_63 and k141_76_65) | -
UDP-N-acetylmuramate:L-alanyl-gamma-D-glutamyl-meso-diaminopimelate-D-alanine ligase | L-alanine-D-glutamate-meso-2,6-diaminoheptanedioate-D-alanine + ATP + UDP-N-acetylmuramate => ADP + H+ + Phosphate + UDP-N-acetylmuramoyl-L-alanyl-D-gamma-glutamyl-meso-2,6-diaminopimelate-D-alanine | cytosol | - | k141_4_7 | -
UDP-N-acetylmuramoyl-L-alanyl-D-gamma-glutamyl-meso-2,6-diaminopimelate-D-alanine L,D-carboxypeptidase | H2O + UDP-N-acetylmuramoyl-L-alanyl-D-gamma-glutamyl-meso-2,6-diaminopimelate-D-alanine => D-Alanine + UDP-N-acetylmuramoyl-L-alanyl-D-gamma-glutamyl-meso-2,6-diaminopimelate | cytosol | - | - | -
GlcNAc-anhMurNAc tetrapeptide transport in via proton symport (periplasm) | N-Acetyl-D-glucosamine(anhydrous)N-Acetylmuramyl-tetrapeptide [periplasm] + H+ [periplasm] => N-Acetyl-D-glucosamine(anhydrous)N-Acetylmuramyl-tetrapeptide [cytosol] + H+ [cytosol] | several | - | - | -
N-Acetyl-D-glucosamine(anhydrous)N-Acetylmuramyl-tetrapeptide beta -1,4-N-acetylglucosaminidase | N-Acetyl-D-glucosamine(anhydrous)N-Acetylmuramyl-tetrapeptide + H2O => N-Acetyl-D-glucosamine + 1,6-anhydrous-N-Acetylmuramyl-tetrapeptide | cytosol | - | k141_76_5 | -
Anhydrous-N-Acetylmuramyl-tetrapeptide amidase | 1,6-anhydrous-N-Acetylmuramyl-tetrapeptide + H2O => L-alanine-D-glutamate-meso-2,6-diaminoheptanedioate-D-alanine + 1,6-anhydrous-N-Acetylmuramate | cytosol | - | - | -
Murein L,D-endopeptidase (murein5px3p) (periplasm) | H2O + Two disacharide linked murein units, pentapeptide corsslinked tripeptide (A2pm->A2pm) (middle of chain) => Two linked disacharide pentapeptide and tripeptide murein units (uncrosslinked, middle of chain) | periplasm | - | - | -

Genes: k141_76_25, k141_120_71, k141_120_72, k141_120_75, k141_55_5, k141_76_65, k141_76_63, k141_76_5, k141_158_71, k141_4_7

Subsystem: Murein Recycling